AGORA2 Escherichia coli 97 0003: Arginine and proline metabolism
Organism: Escherichia coli 97 0003
45 reactions and 73 genes.

reaction | equation | compartment | EC | gene rule | PMID
1P4H2CBXLAH: 1-Pyrroline-4-hydroxy-2-carboxylate aminohydrolase (decyclizing) | 1-Pyrroline-4-hydroxy-2-carboxylate + H2O + H+ <=> 2,5-Dioxopentanoate + Ammonium | cytosol | 3.5.4.22 | EC970003_RS20635 | -
5DOAN: 5-deoxyadenosine nuclosidase | 5-Deoxyadenosine + H2O => 5-deoxyribose + Adenine | cytosol | - | - | -
ACONMT: Trans-aconitate methyltransferase | trans-Aconitate + S-Adenosyl-L-methionine => E-3-carboxy-2-pentenedioate 6-methyl ester + S-Adenosyl-L-homocysteine | cytosol | 2.1.1.144 | WP_001286577.1 or EC970003_RS14205 | -
MBPAOMT: S-Adenosyl-L-methionine:[myelin-basic-protein]-arginine N-omega methyltransferase | S-Adenosyl-L-methionine + [Myeline basic protein] L-arginine <=> S-Adenosyl-L-homocysteine + H+ + [Myeline basic protein] N(omega)-methyl-L-arginine | cytosol | - | WP_000096047.1 | -
ACOTA: acetylornithine transaminase | N(2)-acetyl-L-ornithine + 2-Oxoglutarate <=> 2-acetamido-5-oxopentanoate + L-glutamate | cytosol | 2.6.1.11 | 1005416.3.4850_7.peg | -
GLU5K: glutamate 5-kinase | ATP + L-glutamate => ADP + L-Glutamate 5-phosphate | cytosol | 2.7.2.11 | 1005416.3.478.peg | -
G5SDr: Glutamate-5-semialdehyde dehydrogenase, reversible | L-Glutamate 5-phosphate + H+ + NADPH <=> L-Glutamate 5-semialdehyde + NADP+ + phosphate | cytosol | 1.2.1.41 | EC970003_RS21510 | -
ORNTAC: ornithine transacetylase | N(2)-acetyl-L-ornithine + L-glutamate <=> N-acetyl-L-glutamate(2-) + Ornithine | cytosol | 2.3.1.35 | 1005416.3.4849.peg | -
ACGK: acetylglutamate kinase | N-acetyl-L-glutamate(2-) + ATP => N-acetyl-L-gamma-glutamyl phosphate(3-) + ADP | cytosol | 2.7.2.8 | (WP_001295507.1 or EC970003_RS01730) or (WP_001295507.1 or EC970003_RS01730) | -
ARGAMDTR: L-Arginine:glycine amidinotransferase | 4-Aminobutanoate + L-arginine <=> 4-Guanidinobutanoate + Ornithine | cytosol | - | EC970003_RS01790 or EC970003_RS08950 or EC970003_RS22780 or EC970003_RS18630 | -
4GBTAH: 4-Guanidinobutanoate amidinohydrolase | 4-Guanidinobutanoate + H2O <=> 4-Aminobutanoate + Urea | cytosol | - | EC970003_RS21020 or WP_001301830.1 | -
UREA: urease | H2O + 2 H+ + Urea => CO2 + 2 Ammonium | cytosol | 3.5.1.5 | (EC970003_RS17410 and EC970003_RS17405 and EC970003_RS17415) or ((WP_001021389.1 or EC970003_RS17390) and (WP_001142971.1 or EC970003_RS17395) and EC970003_RS17420 and (EC970003_RS17400 or WP_000966485.1)) | -
ADMDC: Adenosylmethionine Decarboxylase | S-Adenosyl-L-methionine + H+ => S-Adenosylmethioninamine + CO2 | cytosol | 4.1.1.50 | EC970003_RS22235 | -
ALPHNH: allophanate hydrolase | Allophanate + H2O + 3 H+ => 2 CO2 + 2 Ammonium | cytosol | 3.5.1.54 | EC970003_RS19350 and EC970003_RS19355 | -
AMID: amidase | 4-Guanidinobutanamide + H2O => 4-Guanidinobutanoate + Ammonium | cytosol | 3.5.1.4 | EC970003_RS21625 | -
AMID2: amidase | H2O + 2-Phenylacetamide => Ammonium + phenylacetate | cytosol | 3.5.1.4 | EC970003_RS21625 | -
AMID4: amidase | Acetamide + H2O => Acetate + Ammonium | cytosol | 3.5.1.4 | EC970003_RS21625 | -
AMID5: amidase | Acrylamide + H2O => acrylate + Ammonium | cytosol | 3.5.1.4 | EC970003_RS21625 | -
ARGDC: arginine decarboxylase | L-arginine + H+ => agmatinium(2+) + CO2 | cytosol | 4.1.1.19 | EC970003_RS00735 or EC970003_RS06695 or (WP_001295380.1 or WP_000978640.1) | -
AGMT: agmatinase | agmatinium(2+) + H2O => Putrescine + Urea | cytosol | 3.5.3.11 | EC970003_RS06705 or WP_000105566.1 | -
PSCNABT: Spermidine:putrescine 4-aminobutyltransferase | Putrescine + Spermidine <=> trimethylenediaminium + Homospermidine | cytosol | - | WP_001301705.1 or EC970003_RS01830 | -
PTRCABT: Putrescine:putrescine 4-aminobutyltransferase (ammonia-forming) | 2 Putrescine <=> Homospermidine + Ammonium | cytosol | - | WP_001301705.1 or EC970003_RS01830 | -
PTRCTA: Putrescine Transaminase | 2-Oxoglutarate + Putrescine => 4-Aminobutanal + L-glutamate | cytosol | 2.6.1.29 | EC970003_RS06055 or WP_001303670.1 | -
ARGR: Arginine racemase | L-arginine <=> D-arginine | cytosol | - | EC970003_RS02325 or EC970003_RS09675 | -
AST: Arginine succinyltransferase | L-arginine + Succinyl-CoA => CoA + H+ + N2-Succinyl-L-arginine | cytosol | 2.3.1.109 | WP_000989419.1 or EC970003_RS12980 | -
SADH: Succinylarginine dihydrolase | 2 H2O + 2 H+ + N2-Succinyl-L-arginine => CO2 + 2 Ammonium + N2-Succinyl-L-ornithine | cytosol | 2.6.1.69 | WP_000995025.1 or EC970003_RS12990 | -
SOTA: Succinylornithine transaminase | 2-Oxoglutarate + N2-Succinyl-L-ornithine => L-glutamate + N2-Succinyl-L-glutamate 5-semialdehyde | cytosol | 2.6.1.81 | EC970003_RS12975 | -
SGSAD: Succinylglutamic semialdehyde dehydrogenase | H2O + NAD+ + N2-Succinyl-L-glutamate 5-semialdehyde => 2 H+ + NADH + N2-Succinyl-L-glutamate | cytosol | 1.2.1.71 | EC970003_RS12985 | -
SGDS: Succinylglutamate desuccinylase | H2O + N2-Succinyl-L-glutamate => L-glutamate + Succinate | cytosol | 3.5.1.96 | (WP_000368529.1 or EC970003_RS12995) or (WP_000368529.1 or EC970003_RS12995) | -
CBMK: Carbamate kinase | ATP + CO2 + Ammonium => ADP + Carbamoyl phosphate + 2 H+ | cytosol | - | WP_000855395.1 or EC970003_RS21110 or WP_000661633.1 or EC970003_RS20085 or WP_000038002.1 | -
ACOCT: N-acetylornithine carbamoyltransferase | N(2)-acetyl-L-ornithine + Carbamoyl phosphate => N-Acetyl-L-citrulline + phosphate | cytosol | 2.1.3.9 | EC970003_RS06715 or WP_000098609.1 or EC970003_RS08945 or WP_000087269.1 | -
CRTNIH: Creatinine iminohydrolase | creatinine + H2O + H+ <=> N-Methylhydantoin + Ammonium | cytosol | - | WP_001176295.1 or EC970003_RS15100 | -
EHGLAT: L-Erythro-4-Hydroxyglutamate:2-Oxoglutarate Aminotransferase | 2-Oxoglutarate + erythro-4-hydroxy-L-glutamate(1-) => 4-hydroxy-2-oxoglutarate(2-) + L-glutamate | cytosol | 2.6.1.1 | EC970003_RS18065 | -
DDPGA: 2-dehydro-3-deoxy-phosphogluconate aldolase | 4-hydroxy-2-oxoglutarate(2-) <=> glyoxylate + Pyruvate | cytosol | 4.1.2.14 | (EC970003_RS12340 and EC970003_RS12340) or EC970003_RS12340 | -
GGGABADr: gamma-glutamyl-gamma aminobutyric acid dehydrogenase | gamma-glutamyl-gamma-butyraldehyde + H2O + NADP+ <=> gamma-glutamyl-gamma aminobutyric acid + 2 H+ + NADPH | cytosol | 1.2.1.- | EC970003_RS14960 or (EC970003_RS04655 or WP_000799956.1) | -
GGGABARr: Gamma-glutamyl-gamma aminobutyric acid dehydrogenase, NAD | gamma-glutamyl-gamma-butyraldehyde + H2O + NAD+ <=> gamma-glutamyl-gamma aminobutyric acid + 2 H+ + NADH | cytosol | 1.2.1.- | EC970003_RS14960 or (EC970003_RS04655 or WP_000799956.1) | -
MTAN: methylthioadenosine nucleosidase | 5-Methylthioadenosine + H2O => 5-Methylthio-D-ribose + Adenine | cytosol | 3.2.2.16 | EC970003_RS22045 and EC970003_RS22045 | -
P5CRyr: L-ProlineNADP+ 5-oxidoreductase | NADP+ + L-proline <=> 1-Pyrroline-5-carboxylate + 2 H+ + NADPH | cytosol | 1.5.1.2 | EC970003_RS20790 or WP_001301911.1 | -
PRO1x: L-ProlineNAD+ 5-Oxidoreductase | NAD+ + L-proline => 1-Pyrroline-5-carboxylate + 2 H+ + NADH | cytosol | 1.5.1.2, 1.5.99.8 | EC970003_RS20790 or WP_001301911.1 | -
PROD2: Proline Dehydrogenase | FAD + L-proline => 1-Pyrroline-5-carboxylate + FADH2 + H+ | cytosol | 1.5.-.-, 1.5.99.8 | EC970003_RS16955 | -
PROD3: Proline dehydrogenase (trans-4-Hydroxy-L-proline) | trans-4-hydroxy-L-proline + FAD <=> L-1-Pyrroline-3-hydroxy-5-carboxylate + FADH2 + H+ | cytosol | 1.5.99.8 | EC970003_RS16955 | -
GSPMDA: Glutathionylspermidine amidase | Glutathionylspermidine + H2O => Reduced glutathione + Spermidine | cytosol | 3.5.1.78 | EC970003_RS06460 | -
GSPMDS: Glutathionylspermidine synthetase | ATP + Reduced glutathione + Spermidine => ADP + Glutathionylspermidine + H+ + phosphate | cytosol | 6.3.1.8 | EC970003_RS06460 | -
SPMDAT1: Spermidine acetyltransferase | Acetyl-CoA + Spermidine => N(1)-acetylspermidinium(2+) + CoA + H+ | cytosol | 2.3.1.57 | WP_001138581.1 or EC970003_RS13785 | -
SPMDAT2: Spermidine acetyltransferase (N8) | Acetyl-CoA + Spermidine => CoA + H+ + N(8)-acetylspermidinium(2+) | cytosol | 2.3.1.57, 2.6.1.29 | EC970003_RS13785 or WP_001138581.1 | -